One subsystem of 1313.39228 (emmamglass/Bacterial_Pathogens_GENRE_Database), a genome-scale metabolic model of an organism or community that the file does not name: 3 reactions and 5 genes.
The model file names no subsystems; reactions are grouped by the subsystem or pathway that their identifiers have in BiGG, VMH, KEGG or MetaCyc, so a group may be only a fragment of its pathway.
Gene identifiers with a prefix, such as sff:FOB90_08355, appear to be sequence matches in KEGG and can belong to other species.

1. Acetyl-CoA:aralkylamine N-acetyltransferase, EC 2.3.1.87
   Serotonin + Acetyl-CoA -> N-Acetylserotonin + CoA + H+  (cytosol)
   Genes: sff:FOB90_08355

2. Indole Acetamide Hydrolase, EC 3.5.1.4
   Indole-3-acetamide + H2O -> Indoleacetate + NH3  (cytosol)
   Genes: fbt:D770_25305 or lagg:B0E33_10030 or vei:Veis_0353

3. 2-Aminomuconate Aminohydrolase, EC 3.5.99.5
   o-Aminomuconate + H2O -> NH3 + 4-Oxalocrotonate  (cytosol)
   Genes: mmai:sS8_3505

Genes: sff:FOB90_08355, fbt:D770_25305, lagg:B0E33_10030, vei:Veis_0353, mmai:sS8_3505

Subsystem: Tryptophan metabolism